# Nucleotide metabolism - Arthrobacter sp. PGP41
KEGG pathway arth01232
Organism: Arthrobacter sp. PGP41 (Prokaryotes > Bacteria > Actinomycetota > Arthrobacter)
The steps and any description are KEGG's general ones. This genome's genes are matched to them by orthology.
Class: Pathway map

## Deoxyribonucleotide biosynthesis, ADP/GDP/CDP/UDP => dATP/dGTP/dCTP/dUTP (module M00053, complete in this genome)
1) ADP => dADP. dADP + Thioredoxin disulfide + H2O <=> Thioredoxin + ADP (R02017, EC 1.17.4.1). Catalysed by ribonucleoside-diphosphate reductase alpha chain: C3B78_11420; ribonucleoside-diphosphate reductase beta chain: nrdF (C3B78_11415).
2) dADP <=> dATP. ATP + dADP <=> ADP + dATP (R01137, EC 2.7.4.6). Catalysed by nucleoside-diphosphate kinase: C3B78_11610.
3) New starting compound: GDP => dGDP. dGDP + Thioredoxin disulfide + H2O <=> GDP + Thioredoxin (R02019, EC 1.17.4.1). Catalysed by ribonucleoside-diphosphate reductase alpha chain: C3B78_11420; ribonucleoside-diphosphate reductase beta chain: nrdF.
4) dGDP <=> dGTP. ATP + dGDP <=> ADP + dGTP (R01857, EC 2.7.4.6). Catalysed by nucleoside-diphosphate kinase: C3B78_11610.
5) New starting compound: CDP => dCDP. dCDP + Thioredoxin disulfide + H2O <=> Thioredoxin + CDP (R02024, EC 1.17.4.1). Catalysed by ribonucleoside-diphosphate reductase alpha chain: C3B78_11420; ribonucleoside-diphosphate reductase beta chain: nrdF.
6) dCDP <=> dCTP. ATP + dCDP <=> ADP + dCTP (R02326, EC 2.7.4.6). Catalysed by nucleoside-diphosphate kinase: C3B78_11610.
7) New starting compound: UDP <=> dUDP. dUDP + Thioredoxin disulfide + H2O <=> Thioredoxin + UDP (R02018, EC 1.17.4.1). Catalysed by ribonucleoside-diphosphate reductase alpha chain: C3B78_11420; ribonucleoside-diphosphate reductase beta chain: nrdF.
8) dUDP <=> dUTP. ATP + dUDP <=> ADP + dUTP (R02331, EC 2.7.4.6). Catalysed by nucleoside-diphosphate kinase: C3B78_11610.

## Pyrimidine deoxyribonucleotide biosynthesis, UDP => dTTP (module M00938, complete in this genome)
1) UDP <=> dUDP. Reaction R02018 (C3B78_11420, nrdF), as in step 7 of module M00053.
2) dUDP <=> dUTP. Reaction R02331 (C3B78_11610), as in step 8 of module M00053.
3) dUTP => dUMP. dUTP + H2O <=> dUMP + Diphosphate (R02100, EC 3.6.1.23). Catalysed by dUTP diphosphatase: C3B78_07760.
4) dUMP => dTMP. dUMP + 5,10-Methylenetetrahydrofolate <=> Dihydrofolate + dTMP (R02101, EC 2.1.1.45). Catalysed by thymidylate synthase: C3B78_14435.
5) dTMP => dTDP. ATP + dTMP <=> ADP + dTDP (R02094, EC 2.7.4.9). Catalysed by dTMP kinase: C3B78_03395, C3B78_17670.
6) dTDP <=> dTTP. ATP + dTDP <=> ADP + dTTP (R02093, EC 2.7.4.6). Catalysed by nucleoside-diphosphate kinase: C3B78_11610.

## Guanine ribonucleotide biosynthesis, IMP => GDP,GTP (module M00050, complete in this genome)
1) IMP => Xanthosine 5'-phosphate. IMP + NAD+ + H2O <=> Xanthosine 5'-phosphate + NADH + H+ (R01130, EC 1.1.1.205). Catalysed by IMP dehydrogenase: C3B78_13785, C3B78_13795.
2) Xanthosine 5'-phosphate => GMP. ATP + Xanthosine 5'-phosphate + Ammonia <=> AMP + Diphosphate + GMP (R01230, EC 6.3.5.2). Catalysed by GMP synthase (glutamine-hydrolysing): C3B78_06105, guaA (C3B78_13760). Alternatively: ATP + Xanthosine 5'-phosphate + L-Glutamine + H2O <=> AMP + Diphosphate + GMP + L-Glutamate (R01231, EC 6.3.5.2). Catalysed by GMP synthase (glutamine-hydrolysing): C3B78_06105, guaA.
3) GMP <=> GDP. ATP + GMP <=> ADP + GDP (R00332, EC 2.7.4.8). Catalysed by guanylate kinase: C3B78_10640.
4) GDP <=> GTP. ATP + GDP <=> ADP + GTP (R00330, EC 2.7.4.6). Catalysed by nucleoside-diphosphate kinase: C3B78_11610.

## Pyrimidine ribonucleotide biosynthesis, UMP => UDP/UTP,CDP/CTP (module M00052, complete in this genome)
1) UMP <=> UDP. ATP + UMP <=> ADP + UDP (R00158, EC 2.7.4.22). Catalysed by uridylate kinase: C3B78_06530.
2) UDP <=> UTP. ATP + UDP <=> ADP + UTP (R00156, EC 2.7.4.6). Catalysed by nucleoside-diphosphate kinase: C3B78_11610.
3) UTP => CTP. ATP + UTP + Ammonia <=> ADP + Orthophosphate + CTP (R00571, EC 6.3.4.2). Catalysed by CTP synthase: C3B78_07215. Alternatively: ATP + UTP + L-Glutamine + H2O <=> ADP + Orthophosphate + CTP + L-Glutamate (R00573, EC 6.3.4.2). Catalysed by CTP synthase: C3B78_07215.
4) CTP <=> CDP. ATP + CDP <=> ADP + CTP (R00570, EC 2.7.4.6). Catalysed by nucleoside-diphosphate kinase: C3B78_11610.

## Adenine ribonucleotide biosynthesis, IMP => ADP,ATP (module M00049, complete in this genome)
1) IMP => N6-(1,2-Dicarboxyethyl)-AMP. GTP + IMP + L-Aspartate <=> GDP + Orthophosphate + N6-(1,2-Dicarboxyethyl)-AMP (R01135, EC 6.3.4.4). Catalysed by adenylosuccinate synthase: C3B78_02585.
2) N6-(1,2-Dicarboxyethyl)-AMP => AMP. N6-(1,2-Dicarboxyethyl)-AMP <=> Fumarate + AMP (R01083, EC 4.3.2.2). Catalysed by adenylosuccinate lyase: C3B78_19040.
3) AMP <=> ADP. ATP + AMP <=> 2 ADP (R00127, EC 2.7.4.3). Catalysed by adenylate kinase: C3B78_14155, C3B78_16835.
4) ADP <=> ATP. ATP + NDP <=> ADP + Nucleoside triphosphate (R00331, EC 2.7.4.6). Catalysed by nucleoside-diphosphate kinase: C3B78_11610.

## Adenine ribonucleotide degradation, AMP => Urate (module M00958, partly present)
1) AMP => IMP. Reaction R00181. No gene is listed for this step.
2) IMP => Inosine. IMP + H2O <=> Inosine + Orthophosphate (R01126, EC 3.1.3.5). Catalysed by 5'-nucleotidase: C3B78_02555.
3) From the substrate of step 1: AMP => Adenosine. AMP + H2O <=> Adenosine + Orthophosphate (R00183, EC 3.1.3.5). Catalysed by 5'-nucleotidase: C3B78_02555.
4) Adenosine => Inosine. Adenosine + H2O <=> Inosine + Ammonia (R01560, EC 3.5.4.4). Catalysed by adenosine deaminase: C3B78_05615; purine-nucleoside/S-methyl-5'-thioadenosine phosphorylase / adenosine deaminase: C3B78_07495.
5) Inosine <=> Hypoxanthine. Inosine + Orthophosphate <=> Hypoxanthine + alpha-D-Ribose 1-phosphate (R01863, EC 2.4.2.1). Catalysed by purine-nucleoside phosphorylase: C3B78_06070; purine-nucleoside/S-methyl-5'-thioadenosine phosphorylase / adenosine deaminase: C3B78_07495.
6) Hypoxanthine => Xanthine. Reaction R01768 or R01769. No gene is listed for this step.
7) Xanthine => Urate. Reaction R02103 or R02107. No gene is listed for this step.

## Guanine ribonucleotide degradation, GMP => Urate (module M00959, partly present)
1) GMP => Guanosine. GMP + H2O <=> Guanosine + Orthophosphate (R01227, EC 3.1.3.5). Catalysed by 5'-nucleotidase: C3B78_02555.
2) Guanosine <=> Guanine. Guanosine + Orthophosphate <=> Guanine + alpha-D-Ribose 1-phosphate (R02147, EC 2.4.2.1). Catalysed by purine-nucleoside phosphorylase: C3B78_06070; purine-nucleoside/S-methyl-5'-thioadenosine phosphorylase / adenosine deaminase: C3B78_07495.
3) Guanine => Xanthine. Guanine + H2O <=> Xanthine + Ammonia (R01676, EC 3.5.4.3). Catalysed by guanine deaminase: C3B78_06760, C3B78_16710.
4) Xanthine => Urate. Reaction R02103 or R02107. No gene is listed for this step.

## Further reactions
- Adenine => Hypoxanthine. Adenine + H2O <=> Hypoxanthine + Ammonia (R01244, EC 3.5.4.2). Catalysed by adenine deaminase: C3B78_04245.
- Hypoxanthine => IMP. IMP + Diphosphate <=> Hypoxanthine + 5-Phospho-alpha-D-ribose 1-diphosphate (R01132, EC 2.4.2.8). Catalysed by hypoxanthine phosphoribosyltransferase: hpt (C3B78_01170).
- dGTP => Deoxyguanosine. dGTP + H2O <=> Deoxyguanosine + Triphosphate (R01856, EC 3.1.5.1). Catalysed by dGTPase: C3B78_06430.
- dGMP => Deoxyguanosine. dGMP + H2O <=> Deoxyguanosine + Orthophosphate (R01968, EC 3.1.3.5). Catalysed by 5'-nucleotidase: C3B78_02555.
- Deoxyguanosine <=> Guanine. Deoxyguanosine + Orthophosphate <=> Guanine + 2-Deoxy-D-ribose 1-phosphate (R01969, EC 2.4.2.1). Catalysed by purine-nucleoside phosphorylase: C3B78_06070.
- Guanine => GMP. GMP + Diphosphate <=> Guanine + 5-Phospho-alpha-D-ribose 1-diphosphate (R01229, EC 2.4.2.8). Catalysed by hypoxanthine phosphoribosyltransferase: hpt.
- dGMP <=> dGDP. ATP + dGMP <=> ADP + dGDP (R02090, EC 2.7.4.8). Catalysed by guanylate kinase: C3B78_10640.
- Cytosine => Uracil. Cytosine + H2O <=> Uracil + Ammonia (R00974, EC 3.5.4.1). Catalysed by cytosine/creatinine deaminase: C3B78_05020.
- Uracil => UMP. UMP + Diphosphate <=> Uracil + 5-Phospho-alpha-D-ribose 1-diphosphate (R00966, EC 2.4.2.9). Catalysed by uracil phosphoribosyltransferase: C3B78_03185; pyrimidine operon attenuation protein / uracil phosphoribosyltransferase: C3B78_10680.
- UMP => Uridine. UMP + H2O <=> Uridine + Orthophosphate (R00963, EC 3.1.3.5, 3.1.3.-). Catalysed by 5'-nucleotidase: C3B78_02555; pyrimidine 5'-nucleotidase: C3B78_08995.
- CMP => Cytidine. CMP + H2O <=> Cytidine + Orthophosphate (R00511, EC 3.1.3.5, 3.1.3.-). Catalysed by 5'-nucleotidase: C3B78_02555; pyrimidine 5'-nucleotidase: C3B78_08995.
- CMP <=> CDP. ATP + CMP <=> ADP + CDP (R00512, EC 2.7.4.25). Catalysed by CMP/dCMP kinase: cmk (C3B78_07300).
- Cytidine => Uridine. Cytidine + H2O <=> Uridine + Ammonia (R01878, EC 3.5.4.5). Catalysed by cytidine deaminase: C3B78_05595.
- dUMP => dUDP. ATP + dUMP <=> ADP + dUDP (R02098, EC 2.7.4.9). Catalysed by dTMP kinase: C3B78_03395, C3B78_17670.
- dUMP => Deoxyuridine. dUMP + H2O <=> Deoxyuridine + Orthophosphate (R02102, EC 3.1.3.5, 3.1.3.-). Catalysed by 5'-nucleotidase: C3B78_02555; pyrimidine 5'-nucleotidase: C3B78_08995.
- Deoxyuridine => dUMP. ATP + Deoxyuridine <=> ADP + dUMP (R02099, EC 2.7.1.21). Catalysed by thymidine kinase: C3B78_07740.
- dCMP => Deoxycytidine. dCMP + H2O <=> Deoxycytidine + Orthophosphate (R01664, EC 3.1.3.5, 3.1.3.-). Catalysed by 5'-nucleotidase: C3B78_02555; pyrimidine 5'-nucleotidase: C3B78_08995.
- dCMP <=> dCDP. ATP + dCMP <=> ADP + dCDP (R01665, EC 2.7.4.25). Catalysed by CMP/dCMP kinase: cmk.
- Deoxycytidine => Deoxyuridine. Deoxycytidine + H2O <=> Deoxyuridine + Ammonia (R02485, EC 3.5.4.5). Catalysed by cytidine deaminase: C3B78_05595.
- dCTP => dUTP. dCTP + H2O <=> dUTP + Ammonia (R02325, EC 3.5.4.13). Catalysed by dCTP deaminase: C3B78_18400.
- dTMP => Thymidine. dTMP + H2O <=> Thymidine + Orthophosphate (R01569, EC 3.1.3.5, 3.1.3.-). Catalysed by 5'-nucleotidase: C3B78_02555; pyrimidine 5'-nucleotidase: C3B78_08995.
- Thymidine => dTMP. ATP + Thymidine <=> ADP + dTMP (R01567, EC 2.7.1.21). Catalysed by thymidine kinase: C3B78_07740.
- Thymidine <=> Thymine. Thymidine + Orthophosphate <=> Thymine + 2-Deoxy-D-ribose 1-phosphate (R01570, EC 2.4.2.4). Catalysed by thymidine phosphorylase: C3B78_05600.
- dTTP => dTMP. dTTP + H2O <=> dTMP + Diphosphate (R11323, EC 3.6.1.-). Catalysed by nucleoside triphosphate pyrophosphatase: C3B78_06120.
- Inosine => Hypoxanthine. Inosine + H2O <=> Hypoxanthine + D-Ribose (R01770, EC 3.2.2.1). Catalysed by purine nucleosidase: C3B78_07825.
- Adenosine => Adenine. Adenosine + H2O <=> Adenine + D-Ribose (R01245, EC 3.2.2.1). Catalysed by purine nucleosidase: C3B78_07825.
- Adenosine <=> Adenine. Adenosine + Orthophosphate <=> Adenine + alpha-D-Ribose 1-phosphate (R01561, EC 2.4.2.1). Catalysed by purine-nucleoside phosphorylase: C3B78_06070; purine-nucleoside/S-methyl-5'-thioadenosine phosphorylase / adenosine deaminase: C3B78_07495.
- Xanthine => Xanthosine 5'-phosphate. Xanthosine 5'-phosphate + Diphosphate <=> Xanthine + 5-Phospho-alpha-D-ribose 1-diphosphate (R02142, EC 2.4.2.8). Catalysed by hypoxanthine phosphoribosyltransferase: hpt.
- Xanthosine 5'-phosphate => Xanthosine. Xanthosine 5'-phosphate + H2O <=> Xanthosine + Orthophosphate (R02719, EC 3.1.3.5). Catalysed by 5'-nucleotidase: C3B78_02555.
- Xanthosine => Xanthine. Xanthosine + H2O <=> Xanthine + D-Ribose (R02143, EC 3.2.2.1). Catalysed by purine nucleosidase: C3B78_07825.
- Xanthosine <=> Xanthine. Xanthosine + Orthophosphate <=> Xanthine + alpha-D-Ribose 1-phosphate (R02297, EC 2.4.2.1). Catalysed by purine-nucleoside phosphorylase: C3B78_06070.
- UTP => UMP. UTP + H2O <=> UMP + Diphosphate (R00662, EC 3.6.1.-). Catalysed by nucleoside triphosphate pyrophosphatase: C3B78_06120.
- CTP => CMP. CTP + H2O <=> CMP + Diphosphate (R00515, EC 3.6.1.-). Catalysed by nucleoside triphosphate pyrophosphatase: C3B78_06120.
- Guanosine => Guanine. Guanosine + H2O <=> Guanine + D-Ribose (R01677, EC 3.2.2.1). Catalysed by purine nucleosidase: C3B78_07825.
- XTP => Xanthosine 5'-phosphate. XTP + H2O <=> Xanthosine 5'-phosphate + Diphosphate (R02720, EC 3.6.1.66). Catalysed by XTP/dITP diphosphohydrolase: rdgB (C3B78_12430).
- dIDP <=> dITP. ATP + dIDP <=> ADP + dITP (R03530, EC 2.7.4.6). Catalysed by nucleoside-diphosphate kinase: C3B78_11610.
- dITP => 2'-Deoxyinosine 5'-phosphate. dITP + H2O <=> 2'-Deoxyinosine 5'-phosphate + Diphosphate (R03531, EC 3.6.1.66). Catalysed by XTP/dITP diphosphohydrolase: rdgB.
- 2'-Deoxyinosine 5'-phosphate => Deoxyinosine. 2'-Deoxyinosine 5'-phosphate + H2O <=> Deoxyinosine + Orthophosphate (R12958, EC 3.1.3.5). Catalysed by 5'-nucleotidase: C3B78_02555.
- Deoxyinosine <=> Hypoxanthine. Deoxyinosine + Orthophosphate <=> Hypoxanthine + 2-Deoxy-D-ribose 1-phosphate (R02748, EC 2.4.2.1). Catalysed by purine-nucleoside phosphorylase: C3B78_06070.
- IDP <=> ITP. ATP + IDP <=> ADP + ITP (R00722, EC 2.7.4.6). Catalysed by nucleoside-diphosphate kinase: C3B78_11610.
- dAMP <=> dADP. ATP + dAMP <=> ADP + dADP (R01547, EC 2.7.4.3). Catalysed by adenylate kinase: C3B78_14155, C3B78_16835.
- dAMP => Deoxyadenosine. dAMP + H2O <=> Deoxyadenosine + Orthophosphate (R02088, EC 3.1.3.5). Catalysed by 5'-nucleotidase: C3B78_02555.
- Deoxyadenosine => Deoxyinosine. Deoxyadenosine + H2O <=> Deoxyinosine + Ammonia (R02556, EC 3.5.4.4). Catalysed by adenosine deaminase: C3B78_05615.
- Deoxyadenosine <=> Adenine. Deoxyadenosine + Orthophosphate <=> Adenine + 2-Deoxy-D-ribose 1-phosphate (R02557, EC 2.4.2.1). Catalysed by purine-nucleoside phosphorylase: C3B78_06070.

## Modules complete in this genome
- Adenine ribonucleotide biosynthesis, IMP => ADP,ATP (M00049)
- Guanine ribonucleotide biosynthesis, IMP => GDP,GTP (M00050)
- Pyrimidine ribonucleotide biosynthesis, UMP => UDP/UTP,CDP/CTP (M00052)
- Deoxyribonucleotide biosynthesis, ADP/GDP/CDP/UDP => dATP/dGTP/dCTP/dUTP (M00053)
- Pyrimidine deoxyribonucleotide biosynthesis, UDP => dTTP (M00938)
